flattened_model_test (manuelgloeckler/ncmw): COA
Organism: an organism or community that the file does not name
16 reactions and 17 genes.

- H+ + NADPH_C21H30N7O17P3 + 2-Dehydropantoate_C6H10O4 → NADP+_C21H28N7O17P3 + (R)-Pantoate_C6H12O4 in the cytosol. 2-dehydropantoate 2-reductase (EC 1.1.1.169), encoded by FAEPRAA2165_01230 and FAEPRAA2165_02230 and FAEPRAA2165_02356.
- ATP_C10H16N5O13P3 + (R)-Pantothenate_C9H17NO5 → ADP_C10H15N5O10P2 + H+ + D-4'-Phosphopantothenate_C9H18NO8P in the cytosol. pantothenate kinase (EC 2.7.1.33), encoded by FAEPRAA2165_00316 and FAEPRAA2165_01208.
- L-Cysteine_C3H7NO2S + CTP_C9H16N3O14P3 + D-4'-Phosphopantothenate_C9H18NO8P → H+ + Diphosphate_H4O7P2 + CMP_C9H14N3O8P + N-((R)-4-Phosphopantothenoyl)-L-cysteine_C12H23N2O9PS in the cytosol. phosphopantothenate-cysteine ligase (EC 6.3.2.5), encoded by FAEPRAA2165_01209.
- H+ + N-((R)-4-Phosphopantothenoyl)-L-cysteine_C12H23N2O9PS → CO2_CO2 + Pantetheine 4'-phosphate_C11H23N2O7PS in the cytosol. phosphopantothenoylcysteine decarboxylase (EC 4.1.1.36), encoded by FAEPRAA2165_01209.
- ATP_C10H16N5O13P3 + H+ + Pantetheine 4'-phosphate_C11H23N2O7PS → Diphosphate_H4O7P2 + Dephospho-CoA_C21H35N7O13P2S in the cytosol. pantetheine-phosphate adenylyltransferase (EC 2.7.7.3), encoded by FAEPRAA2165_01577.
- ATP_C10H16N5O13P3 + Dephospho-CoA_C21H35N7O13P2S → ADP_C10H15N5O10P2 + H+ + Coenzyme A_C21H36N7O16P3S in the cytosol. dephospho-CoA kinase (EC 2.7.1.24), encoded by FAEPRAA2165_01605.
- Coenzyme A_C21H36N7O16P3S + apoprotein [acyl carrier protein]_RHO → H+ + Adenosine 3',5'-bisphosphate_C10H15N5O10P2 + acyl carrier protein_C11H21N2O7PRS in the cytosol. acyl-carrier protein synthase, encoded by FAEPRAA2165_03466.
- ATP_C10H16N5O13P3 + NAD+_C21H27N7O14P2 → ADP_C10H15N5O10P2 + H+ + NADP+_C21H28N7O17P3 in the cytosol. NAD kinase (EC 2.7.1.23), encoded by FAEPRAA2165_02297.
- H+ + NADPH_C21H30N7O17P3 + 2-Dehydropantoate_C6H10O4 → NADP+_C21H28N7O17P3 + (R)-Pantoate_C6H12O4 in the cytosol. 2-dehydropantoate 2-reductase (EC 1.1.1.169), encoded by BIFADO_00809.
- ATP_C10H16N5O13P3 + NAD+_C21H27N7O14P2 ⇌ ADP_C10H15N5O10P2 + H+ + NADP+_C21H28N7O17P3 in the cytosol. NAD kinase (EC 2.7.1.23), encoded by BIFADO_01939.
- ATP_C10H16N5O13P3 + (R)-Pantothenate_C9H17NO5 → ADP_C10H15N5O10P2 + H+ + D-4'-Phosphopantothenate_C9H18NO8P in the cytosol. pantothenate kinase (EC 2.7.1.33), encoded by BIFADO_00771.
- L-Cysteine_C3H7NO2S + CTP_C9H16N3O14P3 + D-4'-Phosphopantothenate_C9H18NO8P → H+ + Diphosphate_H4O7P2 + CMP_C9H14N3O8P + N-((R)-4-Phosphopantothenoyl)-L-cysteine_C12H23N2O9PS in the cytosol. phosphopantothenate-cysteine ligase (EC 6.3.2.5), encoded by BIFADO_00772.
- H+ + N-((R)-4-Phosphopantothenoyl)-L-cysteine_C12H23N2O9PS → CO2_CO2 + Pantetheine 4'-phosphate_C11H23N2O7PS in the cytosol. phosphopantothenoylcysteine decarboxylase (EC 4.1.1.36), encoded by BIFADO_00772.
- ATP_C10H16N5O13P3 + H+ + Pantetheine 4'-phosphate_C11H23N2O7PS → Diphosphate_H4O7P2 + Dephospho-CoA_C21H35N7O13P2S in the cytosol. pantetheine-phosphate adenylyltransferase (EC 2.7.7.3), encoded by BIFADO_00450.
- ATP_C10H16N5O13P3 + Dephospho-CoA_C21H35N7O13P2S → ADP_C10H15N5O10P2 + H+ + Coenzyme A_C21H36N7O16P3S in the cytosol. dephospho-CoA kinase (EC 2.7.1.24), encoded by BIFADO_01345.
- Coenzyme A_C21H36N7O16P3S + apoprotein [acyl carrier protein]_RHO → H+ + Adenosine 3',5'-bisphosphate_C10H15N5O10P2 + acyl carrier protein_C11H21N2O7PRS in the cytosol. acyl-carrier protein synthase, encoded by BIFADO_00491.

Genes: FAEPRAA2165_01230, FAEPRAA2165_02230, FAEPRAA2165_02356, FAEPRAA2165_00316, FAEPRAA2165_01208, FAEPRAA2165_01209, FAEPRAA2165_01577, FAEPRAA2165_01605, FAEPRAA2165_03466, FAEPRAA2165_02297, BIFADO_00809, BIFADO_00771, BIFADO_00772, BIFADO_00450, BIFADO_01345, BIFADO_00491, BIFADO_01939